One subsystem of Burkholderia_pseudomallei_K96243_SEED_model (yw595/SEED), a genome-scale metabolic model of Burkholderia pseudomallei K96243: 5 reactions and 6 genes.

1. 2-Oxo-2,5-dihydrofuran-5-acetate delta3-delat2-isomerase, EC 5.3.3.4
   Muconolactone <-> 3-oxoadipate-enol-lactone  (cytosol)
   Genes: peg.1942

2. 4-Carboxymethylbut-3-en-4-olide enol-lactonohydrolase, EC 3.1.1.24
   H2O + 3-oxoadipate-enol-lactone -> H+ + 3-Oxoadipate  (cytosol)
   Genes: peg.701

3. Succinyl-CoA:3-oxoadipate CoA-transferase, EC 2.8.3.6
   Succinyl-CoA + 3-Oxoadipate <-> Succinate + 3-Oxoadipyl-CoA  (cytosol)
   Genes: peg.472 and peg.473

4. Catechol:oxygen 1,2-oxidoreductase(decyclizing), EC 1.13.11.1
   O2 + Catechol -> 2 H+ + cis,cis-Muconate  (cytosol)
   Genes: peg.1941

5. 2,5-Dihydro-5-oxofuran-2-acetate lyase (decyclizing), EC 5.5.1.1
   Muconolactone <-> H+ + cis,cis-Muconate  (cytosol)
   Genes: peg.1940

Genes: peg.1942, peg.1941, peg.472, peg.473, peg.701, peg.1940

Subsystem: Catechol branch of beta-ketoadipate pathway